One subsystem of 1283.78 (emmamglass/ProbioticsAndWomensHealth), a genome-scale metabolic model of Staphylococcus haemolyticus: 4 reactions and 6 genes.
The model file names no subsystems; reactions are grouped by the subsystem or pathway that their identifiers have in BiGG, VMH, KEGG or MetaCyc, so a group may be only a fragment of its pathway.
Identifiers like abs:AZOBR_p1130155 are KEGG genes, often of other species, which seem to stand in for this genome's matching genes.

1. 4-Glutathionyl Cyclophosphamide Hydrolase, EC 2.5.1.18
   Aldophosphamide + GSH <=> 4-Glutathionyl cyclophosphamide + H2O  (cytosol)
   Genes: abs:AZOBR_p1130155 or rse:F504_955 or sas:SAS0873

2. 2-phenyl-1,3-propanediol monocarbamate:NAD+ oxidoreductase, EC 1.1.1.1
   2-Phenyl-1,3-propanediol monocarbamate + NAD <=> 3-Carbamoyl-2-phenylpropionaldehyde + NADH + H+  (cytosol)
   Genes: reh:H16_B1699 or std:SPPN_10495 or sauc:CA347_621

3. 4-hydroxy-5-phenyltetrahydro-1,3-oxazin-2-one:NAD+ oxidoreductase, EC 1.1.1.1
   4-Hydroxy-5-phenyltetrahydro-1,3-oxazin-2-one + NAD => 5-Phenyl-1,3-oxazinane-2,4-dione + NADH + H+  (cytosol)
   Genes: reh:H16_B1699 or std:SPPN_10495 or sauc:CA347_621

4. alcophosphamide:NAD+ oxidoreductase, EC 1.1.1.1
   NADH + H+ + Aldophosphamide <=> Alcophosphamide + NAD  (cytosol)
   Genes: reh:H16_B1699 or std:SPPN_10495 or sauc:CA347_621

Subsystem: Drug metabolism - cytochrome P450